One subsystem of AGORA2 Acinetobacter baumannii AB1H8, a genome-scale metabolic model of Acinetobacter baumannii AB1H8, version 2.01: 30 reactions and 11 genes.

- D-Arabinose 5-phosphate + H2O + Phosphoenolpyruvate <=> 3-Deoxy-D-manno-octulosonate 8-phosphate + phosphate in the cytosol. 3-deoxy-D-manno-octulosonic-acid 8-phosphate synthease, reversible (EC 2.5.1.55), encoded by B820_RS0115380.
- H2O + 3-Deoxy-D-manno-octulosonate 8-phosphate => 3-Deoxy-D-manno-2-octulosonate + phosphate in the cytosol. 3-deoxy-manno-octulosonate-8-phosphatase (EC 3.1.3.45), encoded by B820_RS0105500.
- CTP + 3-Deoxy-D-manno-2-octulosonate => CMP-3-deoxy-D-manno-octulosonate + Diphosphate in the cytosol. 3-deoxy-manno-octulosonate cytidylyltransferase (EC 2.7.7.38), encoded by B820_RS0101065.
- CMP-3-deoxy-D-manno-octulosonate + KDO-lipid IV(A) <=> CMP + H+ + KDO(2)-lipid IV(A) in the cytosol. 3-deoxy-D-manno-octulosonic acid transferase (EC 2.4.99.13), no gene assigned.
- Dodecanoyl-ACP (n-C12:0ACP) + KDO(2)-lipid IV(A) => acyl carrier protein + KDO(2)-lipid IV(A) with laurate in the cytosol. Endotoxin Synthesis (lauroyl transferase) (EC 2.3.1.-), encoded by B820_RS0105405 or B820_RS0106845 or B820_RS0103040.
- KDO(2)-lipid IV(A) with laurate + Myristoyl-ACP (n-C14:0ACP) => acyl carrier protein + KDO(2)-lipid (A) in the cytosol. Endotoxin Synthesis (myristoyl transferase) (EC 2.3.1.-), no gene assigned.
- ADP-L-glycero-D-manno-heptose + KDO(2)-lipid (A) => ADP + H+ + heptosyl-kdo2-lipidA in the cytosol. heptosyltransferase I (LPS core synthesis) (EC 2.4.1.-), no gene assigned.
- ADP-L-glycero-D-manno-heptose + heptosyl-kdo2-lipidA => ADP + H+ + heptosyl-heptosyl-kdo2-lipidA in the cytosol. heptosyltransferase II (LPS core synthesis) (EC 2.4.1.-), no gene assigned.
- ATP + heptosyl-heptosyl-kdo2-lipidA => ADP + H+ + phospho-heptosyl-heptosyl-kdo2-lipidA in the cytosol. LPS heptose kinase I (LPS core synthesis) (EC 2.7.1.166), no gene assigned.
- ADP-L-glycero-D-manno-heptose + phospho-heptosyl-heptosyl-kdo2-lipidA => ADP + H+ + heptosyl-phospho-heptosyl-heptosyl-kdo2-lipidA in the cytosol. heptosyltransferase III (LPS core synthesis) (EC 2.4.1.-), no gene assigned.
- ATP + heptosyl-phospho-heptosyl-heptosyl-kdo2-lipidA => ADP + H+ + phospho-heptosyl-phospho-heptosyl-heptosyl-kdo2-lipidA in the cytosol. LPS heptose kinase II (LPS core synthesis) (EC 2.7.1.167), no gene assigned.
- CMP-3-deoxy-D-manno-octulosonate + phospho-heptosyl-phospho-heptosyl-heptosyl-kdo2-lipidA => CMP + H+ + kdo-phospho-heptosyl-phospho-heptosyl-heptosyl-kdo2-lipidA in the cytosol. 3-deoxy-D-manno-octulosonic acid transferase III (LPS core biosynthesis) (EC 2.4.99.12), no gene assigned.
- dTDP-L-rhamnose + kdo-phospho-heptosyl-phospho-heptosyl-heptosyl-kdo2-lipidA => dTDP + H+ + inner core oligosaccharide lipid A (E coli) in the cytosol. rhamnosyltransferase I (LPS core biosynthesis) (EC 2.4.1.-), no gene assigned.
- inner core oligosaccharide lipid A (E coli) + UDPglucose => glucosyl-inner core oligosaccharide lipid A + H+ + UDP in the cytosol. glucosyltransferase I (LPS core synthesis) (EC 2.4.1.-), no gene assigned.
- glucosyl-inner core oligosaccharide lipid A + UDPglucose => galactosyl-glucosyl-inner core oligosaccharide lipid A + H+ + UDP in the cytosol. galactosyltransferase I (LPS core synthesis) (EC 2.4.1.-), no gene assigned.
- galactosyl-glucosyl-inner core oligosaccharide lipid A + UDPglucose => glucosyl-galactosyl-glucosyl-inner core oligosaccharide lipid A + H+ + UDP in the cytosol. glucosyltransferase II (LPS core synthesis) (EC 2.4.1.-), no gene assigned.
- glucosyl-galactosyl-glucosyl-inner core oligosaccharide lipid A + UDPglucose => glucosyl-glucosyl-galactosyl-glucosyl-inner core oligosaccharide lipid A + H+ + UDP in the cytosol. glucosyltransferase III (LPS core synthesis) (EC 2.4.1.-), no gene assigned.
- ADP-L-glycero-D-manno-heptose + glucosyl-glucosyl-galactosyl-glucosyl-inner core oligosaccharide lipid A => ADP + core oligosaccharide lipid A + H+ in the cytosol. heptosyltransferase IV (LPS core synthesis) (EC 2.4.1.56), no gene assigned.
- CMP-3-deoxy-D-manno-octulosonate + 2,3,23-Tetrakis(beta-hydroxymyristoyl)-D-glucosaminyl-1,6-beta-D-glucosamine 1,4-bisphosphate => CMP + H+ + KDO-lipid IV(A) in the cytosol. 3-deoxy-D-manno-octulosonic acid transferase (EC 2.4.99.12), no gene assigned.
- Sedoheptulose 7-phosphate <=> D-Glycero-D-manno-heptose 7-phosphate in the cytosol. sedoheptulose 7-phosphate isomerase (reversible) (EC 5.3.1.-), no gene assigned.
- ATP + D-Glycero-D-manno-heptose 7-phosphate => ADP + D-Glycero-D-manno-heptose 1,7-bisphosphate + H+ in the cytosol. D-glycero-D-manno-heptose 7-phosphate kinase (EC 2.7.1.167, 2.7.7.70), no gene assigned.
- D-Glycero-D-manno-heptose 1,7-bisphosphate + H2O => D-Glycero-D-manno-heptose 1-phosphate + phosphate in the cytosol. D-glycero-D-manno-heptose 1,7-bisphosphate phosphatase (EC 3.1.3.82, 3.1.3.83), no gene assigned.
- ATP + D-Glycero-D-manno-heptose 1-phosphate + H+ => ADP-D-glycero-D-manno-heptose + Diphosphate in the cytosol. D-glycero-D-manno-hepose 1-phosphate adenyltransferase (EC 2.7.1.167, 2.7.7.70), no gene assigned.
- ADP-D-glycero-D-manno-heptose => ADP-L-glycero-D-manno-heptose in the cytosol. ADP-D-glycero-D-manno-heptose epimerase (EC 5.1.3.20), no gene assigned.
- dTDP-4-dehydro-6-deoxy-L-mannose(2-) + H+ + NADPH <=> dTDP-L-rhamnose + NADP+ in the cytosol. dTDP-4-dehydrorhamnose reductase, reversible (EC 1.1.1.133), no gene assigned.
- H2O + UDP-3-O-(3-hydroxytetradecanoyl)-N-acetylglucosamine => Acetate + UDP-3-O-(3-hydroxytetradecanoyl)-D-glucosamine in the cytosol. UDP-3-O-acetylglucosamine deacetylase (EC 3.5.1.108), encoded by B820_RS0107780.
- (R)-3-Hydroxytetradecanoyl-[acyl-carrier protein] + UDP-3-O-(3-hydroxytetradecanoyl)-D-glucosamine => acyl carrier protein + H+ + UDP-2,3-bis(3-hydroxytetradecanoyl)glucosamine in the cytosol. UDP-3-O-(3-hydroxymyristoyl)glucosamine acyltransferase (EC 2.3.1.191), encoded by B820_RS0115680.
- 2,3-Bis(3-hydroxytetradecanoyl)-beta-D-glucosaminyl 1-phosphate + UDP-2,3-bis(3-hydroxytetradecanoyl)glucosamine => H+ + Lipid A Disaccharide + UDP in the cytosol. Lipid A disaccaride synthase (EC 2.4.1.182), encoded by B820_RS0100320.
- ATP + Lipid A Disaccharide => ADP + H+ + 2,3,23-Tetrakis(beta-hydroxymyristoyl)-D-glucosaminyl-1,6-beta-D-glucosamine 1,4-bisphosphate in the cytosol. Tetraacyldisaccharide 4kinase (EC 2.7.1.130), encoded by B820_RS0101070.
- H2O + UDP-2,3-bis(3-hydroxytetradecanoyl)glucosamine => 2 H+ + 2,3-Bis(3-hydroxytetradecanoyl)-beta-D-glucosaminyl 1-phosphate + UMP in the cytosol. UDP-sugar hydrolase (EC 3.6.1.45), encoded by B820_RS0103660.

Genes: B820_RS0105405, B820_RS0106845, B820_RS0103040, B820_RS0101065, B820_RS0105500, B820_RS0115380, B820_RS0100320, B820_RS0101070, B820_RS0115680, B820_RS0107780, B820_RS0103660

Subsystem: Lipopolysaccharide biosynthesis